Organism: Mus musculus
Category: Metabolic
Propagated by homology from PW027671

Reactions among these elements
1. Dihydroxyacetone phosphate + NADH => Glycerol 3-phosphate + NAD; catalyst: Glycerol-3-phosphate dehydrogenase [NAD(+)], cytoplasmic (Gpd1)
2. Octanoyl-CoA + Glycerol 3-phosphate => Coenzyme A + LysoPA(8:0/0:0); catalyst: Glycerol-3-phosphate acyltransferase (Gpam)
3. LysoPA(8:0/0:0) + Decanoyl-CoA => Coenzyme A + PA(8:0/10:0); catalyst: 1-Acyl-sn-glycerol-3-phosphate acyltransferase
4. PA(8:0/10:0) + Water => DG(8:0/10:0/0:0) + Phosphate; catalyst: Phosphatidate phosphatase
5. DG(8:0/10:0/0:0) + Decanoyl-CoA => TG(8:0/10:0/10:0) + Coenzyme A; catalyst: Diacylglycerol O-acyltransferase

Proteins
Glycerol-3-phosphate dehydrogenase [NAD(+)], cytoplasmic (Gpd1, P13707); Glycerol-3-phosphate dehydrogenase [NAD(+)], cytoplasmic (Gpd1, Q5DTS5); Glycerol-3-phosphate acyltransferase; 1-acyl-sn-glycerol-3-phosphate acyltransferase

Genes in the diagram
Gpam, Agpat1, Lpin1, Dgat1

Metabolites
Coenzyme A; Decanoyl-CoA; DG(8:0/10:0/0:0); Dihydroxyacetone phosphate; Glycerol 3-phosphate; Hydrogen Ion; LysoPA(8:0/0:0); NAD; NADH; Octanoyl-CoA; PA(8:0/10:0); Phosphate; TG(8:0/10:0/10:0); Water

Description
A triglyceride (TG, triacylglycerol, TAG, or triacylglyceride) is an ester derived from glycerol and three fatty acids. Triglycerides are the main constituents of body fat in humans and other animals, as well as vegetable fat. They are also present in the blood to enable the bidirectional transference of adipose fat and blood glucose from the liver, and are a major component of human skin oils. (Wikipedia) De novo biosynthesis of triglycerides is also known as the phosphatidic acid pathway, and it is mainly associated with the liver and adipose tissue. All membrane-localized enzymes are coloured dark green in the image. First, dihydroxyacetone phosphate (or glycerone phosphate) from glycolysis is used by the cytosolic enzyme glycerol-3-phosphate dehydrogenase [NAD(+)] to synthesize sn-glycerol 3-phosphate. Second, the mitochondrial outer membrane enzyme glycerol-3-phosphate acyltransferase esterifies an acyl-group to the sn-1 position of sn-glycerol 3-phosphate to form 1-acyl-sn-glycerol 3-phosphate (lysophosphatidic acid or LPA). The next three steps are localized to the endoplasmic reticulum membrane. The enzyme 1-acyl-sn-glycerol-3-phosphate acyltransferase converts LPA into phosphatidic acid (1,2-diacyl-sn-glycerol 3-phosphate) by esterifying an acyl-group to the sn-2 position of the glycerol backbone. Next, magnesium-dependent phosphatidate phosphatase catalyzes the conversion of phosphatidic acid into diacylglycerol. Last, the enzyme diacylglycerol O-acyltransferase synthesizes triacylglycerol from diacylglycerol and a fatty acyl-CoA.

Pathway: De Novo Triacylglycerol Biosynthesis TG(8:0/10:0/10:0) (PW141132)